D-Alanine metabolism in Herbaspirillum huttiense
Subsystem of 863372.38 (emmamglass/ProbioticsAndWomensHealth), a genome-scale metabolic model of Herbaspirillum huttiense. It holds 3 reactions and 4 genes.
The model file names no subsystems; reactions are grouped by the subsystem or pathway that their identifiers have in BiGG, VMH, KEGG or MetaCyc, so a group may be only a fragment of its pathway.
Identifiers like hhf:E2K99_11235 are KEGG genes, often of other species, which seem to stand in for this genome's matching genes.

reaction | equation | compartment | EC | gene rule | PMID
rxn38030_c: ALAR | L-Alanine ⇌ D-Alanine | cytosol | 5.1.1.1 | hhf:E2K99_11235 or rrs:RoseRS_2559 | -
rxn27774_c: D-Alanine Aminotransferase | 2-Oxoglutarate + D-Alanine ⇌ Pyruvate + D-Glutamate | cytosol | 2.6.1.21 | hhf:E2K99_25240 | -
rxn38070_c: ALAALAr | ATP + 2 D-Alanine → ADP + Phosphate + H+ + Ala-Ala | cytosol | 6.3.2.4 | hhf:E2K99_01790 | -

Genes: hhf:E2K99_25240, hhf:E2K99_11235, rrs:RoseRS_2559, hhf:E2K99_01790